Pyruvate metabolism in Desulfotomaculum reducens (strain MI-1)
Subsystem of Path2Models BMID000000140929, a genome-scale metabolic model of Desulfotomaculum reducens (strain MI-1). It holds 35 reactions and 79 genes.
The model assigns no subsystems; reactions are grouped by the KEGG pathway of their KEGG reaction, so a group may be only a fragment of its pathway. Arrows are two-way because the pipeline did not curate directions.

reaction | equation | compartment | EC | gene rule | PMID
MNXR341_i: Acetyl-CoA:acetyl-CoA C-acetyltransferase | CoA + acetoacetyl-CoA(4-) <-> 2 acetyl-CoA(4-) | intracellular | 2.3.1.16, 2.3.1.9 | Dred_0400 or Dred_1491 or Dred_1784 or Dred_1892 | -
MNXR3135_i: acetyl-CoA:3-methyl-2-oxobutanoate C-acetyltransferase (thioester-hydrolysing, carboxymethyl-forming) | H2O + acetyl-CoA(4-) + 3-methyl-2-oxobutanoate <-> H(+) + CoA + (2S)-2-isopropylmalate(2-) | intracellular | 2.3.3.13, 4.1.3.12 | Dred_0285 or Dred_0289 or MetaCyc_GHP6_311_MONOMER | -
MNXR2925_i: acetyl-CoA:2-oxoglutarate C-acetyltransferase (thioester-hydrolysing, carboxymethyl forming) | H2O + 2-oxoglutarate + acetyl-CoA(4-) <-> H(+) + (2R)-homocitrate + CoA | intracellular | 2.3.3.14, 4.1.3.21 | Dred_2339 | -
MNXR353_i: acetaldehyde:NAD+ oxidoreductase (CoA-acetylating) | H(+) + NADH(2-) + acetyl-CoA(4-) <-> CoA + acetaldehyde + NAD(+) | intracellular | 1.2.1.10 | Dred_1305 or Dred_1495 or Dred_3266 or MetaCyc_GHP6_1358_MONOMER or MetaCyc_GHP6_3355_MONOMER or MetaCyc_GHP6_3369_MONOMER | -
MNXR657_i: Acetaldehyde:NAD+ oxidoreductase | H2O + acetaldehyde + NAD(+) <-> 2 H(+) + NADH(2-) + acetate | intracellular | 1.17.1.4, 1.2.1.18, 1.2.1.19, 1.2.1.21, 1.2.1.22, 1.2.1.24, 1.2.1.28, 1.2.1.3, 1.2.1.31, 1.2.1.32, 1.2.1.36, 1.2.1.39, 1.2.1.41, 1.2.1.46, 1.2.1.47, 1.2.1.48, 1.2.1.5, 1.2.1.69, 1.2.1.8, 1.5.1.12 | MetaCyc_GHP6_1358_MONOMER or MetaCyc_GHP6_3355_MONOMER or MetaCyc_GHP6_3369_MONOMER | -
MNXR390_i: ATP:acetate phosphotransferase | acetyl phosphate(2-) + ADP <-> acetate + ATP | intracellular | 2.7.2.1, 2.7.2.15 | Dred_2094 or MetaCyc_GHP6_2152_MONOMER | -
MNXR8294_i: diphosphate:acetate phosphotransferase | acetyl phosphate(2-) + phosphate <-> diphosphate(3-) + acetate | intracellular | 2.7.2.12 | Dred_2094 | -
MNXR658_i: Acetaldehyde:NADP+ oxidoreductase | H2O + NADP(+) + acetaldehyde <-> 2 H(+) + acetate + NADPH | intracellular | 1.2.1.3, 1.2.1.4, 1.2.1.5 | MetaCyc_GHP6_1358_MONOMER or MetaCyc_GHP6_3355_MONOMER or MetaCyc_GHP6_3369_MONOMER | -
MNXR9724_i: Acetate:CoA ligase (ADP-forming) | CoA + acetate + ATP <-> acetyl-CoA(4-) + ADP + phosphate | intracellular | 6.2.1.13 | MetaCyc_GHP6_2139_MONOMER | -
MNXR4502_i: acetyl-CoA:phosphate acetyltransferase | CoA + acetyl phosphate(2-) <-> acetyl-CoA(4-) + phosphate | intracellular | 2.3.1.8 | Dred_2095 or Dred_3265 or MetaCyc_GHP6_2153_MONOMER or MetaCyc_GHP6_3354_MONOMER | -
MNXR4175_i: Acetyl-CoA:formate C-acetyltransferase | CoA + pyruvate <-> acetyl-CoA(4-) + formate | intracellular | 1.97.1.4, 2.3.1.54 | Dred_0039 or Dred_2750 or Dred_2753 or Dred_2965 or Dred_3278 or Dred_0365 or Dred_0608 or Dred_2832 or MetaCyc_GHP6_2834_MONOMER or MetaCyc_GHP6_50_MONOMER or MetaCyc_GHP6_2829_MONOMER or MetaCyc_GHP6_2832_MONOMER or MetaCyc_GHP6_3053_MONOMER or MetaCyc_GHP6_3367_MONOMER | -
MNXR358_i: Acetyl-CoA:carbon-dioxide ligase (ADP-forming) | H(+) + malonyl-CoA(5-) + ADP + phosphate <-> acetyl-CoA(4-) + ATP + bicarbonate | intracellular | 6.4.1.2 | Dred_1065 or Dred_2314 or Dred_2315 | -
MNXR4112_i: Pyruvate:carbon-dioxide ligase (ADP-forming) | pyruvate + ATP + bicarbonate <-> H(+) + oxaloacetate + ADP + phosphate | intracellular | 6.4.1.1 | Dred_1064 | -
MNXR3464_i: (S)-malate:NAD+ oxidoreductase | H(+) + NADH(2-) + oxaloacetate <-> NAD(+) + (S)-malate | intracellular | 1.1.1.299, 1.1.1.37, 1.1.1.38 | Dred_1867 or MetaCyc_GHP6_1923_MONOMER | -
MNXR2338_i: (S)-malate hydro-lyase (fumarate-forming) | H2O + fumarate(2-) <-> (S)-malate | intracellular | 4.2.1.2 | Dred_1871 or Dred_1872 or MetaCyc_GHP6_1928_MONOMER | -
MNXR3470_i: (S)-malate:NAD+ oxidoreductase (decarboxylating) | NAD(+) + (S)-malate <-> NADH(2-) + CO(2) + pyruvate | intracellular | 1.1.1.38, 1.1.1.39, 1.1.1.40, 4.1.1.3 | Dred_2955 or MetaCyc_GHP6_3043_MONOMER | -
MNXR3932_i: oxaloacetate carboxy-lyase (pyruvate-forming) | H(+) + oxaloacetate <-> CO(2) + pyruvate | intracellular | 1.1.1.38, 1.1.1.40, 4.1.1.-, 4.1.1.3 | Dred_1064 or MetaCyc_GHP6_1107_MONOMER | -
MNXR59103_i: pyruvate:thiamin diphosphate acetaldehydetransferase (decarboxylating) | H(+) + H(+) + pyruvate + Thiamine diphosphate <-> CO(2) + 2-Hydroxyethyl-ThPP | intracellular | 1.2.4.1, 2.2.1.6, 4.1.1.1 | Dred_0281 or Dred_0282 or Dred_0284 or Dred_2896 or Dred_0365 or Dred_0608 or Dred_2832 | -
MNXR59470_i: R03270 | H(+) + [Dihydrolipoyllysine-residue acetyltransferase] S-acetyldihydrolipoyllysine + Thiamine diphosphate <-> 2-Hydroxyethyl-ThPP + Enzyme N6-(lipoyl)lysine | intracellular | 1.2.4.1 | Dred_0365 or Dred_0608 or Dred_2832 | -
MNXR60456_i: enzyme N6-(dihydrolipoyl)lysine:NAD+ oxidoreductase | H(+) + NADH(2-) + Enzyme N6-(lipoyl)lysine <-> dihydrolipoylprotein + NAD(+) | intracellular | 1.8.1.4 | Dred_0365 or Dred_0608 or Dred_2832 or Dred_0047 or Dred_0048 or Dred_0049 or Dred_0050 or Dred_2824 or Dred_2825 | -
MNXR15075_i: acetyl-CoA:enzyme N6-(dihydrolipoyl)lysine S-acetyltransferase | dihydrolipoylprotein + acetyl-CoA(4-) <-> CoA + [Dihydrolipoyllysine-residue acetyltransferase] S-acetyldihydrolipoyllysine | intracellular | 2.3.1.12 | Dred_0365 or Dred_0608 or Dred_2832 | -
MNXR3215_i: (S)-Lactate:NAD+ oxidoreductase | H(+) + NADH(2-) + pyruvate <-> (S)-lactate + NAD(+) | intracellular | 1.1.1.27 | Dred_2797 or MetaCyc_GHP6_2877_MONOMER | -
MNXR3190_i: (S)-Lactate:ferricytochrome-c 2-oxidoreductase | 2 H(+) + pyruvate + 2 ferrocytochrome c <-> (S)-lactate + 2 ferricytochrome c | intracellular | 1.1.2.3 | Dred_2797 | -
MNXR6946_i: (S)-Lactate:oxaloacetate oxidoreductase | pyruvate + (S)-malate <-> (S)-lactate + oxaloacetate | intracellular | 1.1.99.7 | Dred_2797 | -
MNXR3468_i: (S)-malate:NADP+ oxidoreductase | H(+) + oxaloacetate + NADPH <-> NADP(+) + (S)-malate | intracellular | 1.1.1.299, 1.1.1.82 | Dred_1867 | -
MNXR3471_i: (S)-Malate:NADP+ oxidoreductase(oxaloacetate-decarboxylating) | CO(2) + pyruvate + NADPH <-> NADP(+) + (S)-malate | intracellular | 1.1.1.38, 1.1.1.39, 1.1.1.40, 4.1.1.3 | MetaCyc_GHP6_3043_MONOMER | -
MNXR4383_i: ATP:oxaloacetate carboxy-lyase (transphosphorylating;phosphoenolpyruvate-forming) | CO(2) + ADP + phosphoenolpyruvate <-> ATP + oxaloacetate | intracellular | 4.1.1.49 | - | -
MNXR3212_i: (R)-Lactate:NAD+ oxidoreductase | H(+) + NADH(2-) + pyruvate <-> (R)-lactate + NAD(+) | intracellular | 1.1.1.28 | MetaCyc_GHP6_19_MONOMER | -
MNXR56605_i: pyruvate:ferredoxin 2-oxidoreductase (CoA-acetylating) | H(+) + CO(2) + reduced ferredoxin + acetyl-CoA(4-) <-> CoA + oxidized ferredoxin + pyruvate | intracellular | 1.2.7.-, 1.2.7.1 | Dred_0039 or Dred_0365 or Dred_0608 or Dred_2750 or Dred_2753 or Dred_2832 or Dred_2965 or Dred_3278 or MetaCyc_GHP6_62_MONOMER or MetaCyc_GHP6_2903_MONOMER | -
MNXR4545_i: ATP:pyruvate 2-O-phosphotransferase | pyruvate + ATP <-> H(+) + ADP + phosphoenolpyruvate | intracellular | 2.7.1.40 | Dred_0381 or Dred_2312 or Dred_0127 or Dred_2466 or MetaCyc_GHP6_411_MONOMER or MetaCyc_GHP6_2379_MONOMER | -
MNXR4389_i: ATP:pyruvate,phosphate phosphotransferase | pyruvate + ATP + phosphate <-> H(+) + diphosphate(3-) + AMP + phosphoenolpyruvate | intracellular | 2.7.9.1 | Dred_2469 or MetaCyc_GHP6_2540_MONOMER | -
MNXR4414_i: ATP:pyruvate,water phosphotransferase | H2O + pyruvate + ATP <-> 2 H(+) + AMP + phosphoenolpyruvate + phosphate | intracellular | 2.7.9.2 | Dred_2466 or Dred_0381 or Dred_2312 or MetaCyc_GHP6_2537_MONOMER | -
MNXR15015_i: NTP:pyruvate O2-phosphotransferase | pyruvate + ribonucleoside triphosphate <-> ribonucleoside diphosphate + phosphoenolpyruvate | intracellular | 2.7.1.40 | Dred_0381 or Dred_2312 or Dred_2466 | -
MNXR429_i: Acetyl-CoA hydrolase | H2O + acetyl-CoA(4-) <-> H(+) + CoA + acetate | intracellular | 3.1.2.1 | MetaCyc_GHP6_379_MONOMER or MetaCyc_GHP6_412_MONOMER or MetaCyc_GHP6_1368_MONOMER or MetaCyc_GHP6_1542_MONOMER or MetaCyc_GHP6_1840_MONOMER | -
MNXR35686_i: Succinate:ubiquinone oxidoreductase | succinate(2-) + Ubiquinone <-> Ubiquinol + fumarate(2-) | intracellular | 1.3.5.1 | Dred_1868 or Dred_1869 or Dred_1870 | -